AGORA2 Pseudomonas aeruginosa NCMG1179: Inositol phosphate metabolism
Organism: Pseudomonas aeruginosa NCMG1179
8 reactions and 14 genes.
Reactions are grouped by the subsystem they have in other AGORA2 strains.

- Water + 1-phosphatidyl-1D-myo-inositol 3,4-bisphosphate(5-) -> 1-phosphatidyl-1D-myo-inositol 3-phosphate(3-) + hydrogenphosphate in the cytoplasm. 1-Phosphatidyl-1D-Myo-Inositol-3, 4-Bisphosphate 4-Phosphohydrolase (EC 3.1.3.66), encoded by NCGM1179_RS26650.
- ATP + 1D-myo-inositol 1,4,5-trisphosphate(6-) -> ADP + proton + 1D-myo-inositol 1,3,4,5-tetrakisphosphate(8-) in the cytoplasm. Inositol-1, 4, 5-Trisphosphate 3-Kinase, encoded by NCGM1179_RS18190 or WP_003160635.1.
- Water + 1D-myo-inositol 1-phosphate(2-) -> myo-inositol + hydrogenphosphate in the cytoplasm. Myo-Inositol 1-Phosphatase (EC 3.1.3.25), encoded by NCGM1179_RS02650.
- Water + 1D-myo-Inositol 3,4-bisphosphate -> 1D-myo-inositol 3-phosphate(2-) + hydrogenphosphate in the cytoplasm. Inositol-3, 4-Bisphosphate 4-Phosphatase (EC 3.1.3.66), encoded by NCGM1179_RS26650.
- Water + 1D-myo-inositol 3-phosphate(2-) -> myo-inositol + hydrogenphosphate in the cytoplasm. Myo-Inositol 3-Phosphatase (EC 3.1.3.25), encoded by NCGM1179_RS02650.
- Water + 1D-myo-inositol 4-phosphate(2-) -> myo-inositol + hydrogenphosphate in the cytoplasm. Myo-Inositol 4-Phosphatase (EC 3.1.3.25), encoded by NCGM1179_RS02650.
- Water + myo-inositol hexakisphosphate(12-) <-> myo-inositol 1,3,4,5,6-pentakisphosphate(10-) + hydrogenphosphate in the cytoplasm. myo-Inositol-hexakisphosphate 6-phosphohydrolase, encoded by NCGM1179_RS19605 or NCGM1179_RS24755 or WP_003095681.1 or NCGM1179_RS08035 or NCGM1179_RS26060 or NCGM1179_RS27780 or NCGM1179_RS07750 or NCGM1179_RS11195 or NCGM1179_RS22750.
- ATP + 1-phosphatidyl-1D-myo-inositol 4-phosphate(3-) <-> ADP + proton + phosphatidylinositol 4,5-bisphosphate in the cytoplasm. ATP:1-phosphatidyl-1D-myo-inositol-4-phosphate 5-phosphotransferase, encoded by WP_003161250.1.